Lactobacillus jensenii strain SNUV360 (Tjmoutinho/Lactobacillus): Pentose phosphate pathway
Organism: Lactobacillus jensenii
11 reactions and 13 genes.
The model file names no subsystems; reactions are grouped by the subsystem or pathway that their identifiers have in BiGG, VMH, KEGG or MetaCyc, so a group may be only a fragment of its pathway.

- ATP + D-Ribose ⇌ ADP + H+ + ribose-5-phosphate in the cytosol. ATP:D-ribose 5-phosphotransferase (EC 2.7.1.15), encoded by 109790__SBML_DOT!SBML_DOT__peg_._1086 or 109790__SBML_DOT!SBML_DOT__peg_._582.
- ATP + ribose-5-phosphate ⇌ AMP + H+ + PRPP in the cytosol. ATP:D-ribose-5-phosphate diphosphotransferase (EC 2.7.6.1), encoded by 109790__SBML_DOT!SBML_DOT__peg_._1597 or 109790__SBML_DOT!SBML_DOT__peg_._304.
- Glyceraldehyde3-phosphate + Sedoheptulose7-phosphate ⇌ ribose-5-phosphate + D-Xylulose5-phosphate in the cytosol. Sedoheptulose-7-phosphate:D-glyceraldehyde-3-phosphate glycolaldehyde transferase (EC 2.2.1.1), encoded by 109790__SBML_DOT!SBML_DOT__peg_._819 or 109790__SBML_DOT!SBML_DOT__peg_._820.
- Ribose 1-phosphate ⇌ ribose-5-phosphate in the cytosol. D-Ribose 1,5-phosphomutase (EC 5.4.2.2, 5.4.2.7), encoded by 109790__SBML_DOT!SBML_DOT__peg_._235.
- D-Ribulose5-phosphate ⇌ D-Xylulose5-phosphate in the cytosol. D-Ribulose-5-phosphate 3-epimerase (EC 5.1.3.1), encoded by 109790__SBML_DOT!SBML_DOT__peg_._752.
- Phosphate + D-Xylulose5-phosphate → H2O + Glyceraldehyde3-phosphate + Acetylphosphate in the cytosol. D-Xylulose 5-phosphate D-glyceraldehyde-3-phosphate-lyase (adding phosphate; acetyl-phosphate-forming) (EC 4.1.2.22, 4.1.2.9), encoded by 109790__SBML_DOT!SBML_DOT__peg_._586.
- ATP + 2-keto-3-deoxygluconate ⇌ ADP + H+ + 2-Keto-3-deoxy-6-phosphogluconate in the cytosol. ATP:2-dehydro-3-deoxy-D-gluconate 6-phosphotransferase (EC 2.7.1.178, 2.7.1.45), encoded by 109790__SBML_DOT!SBML_DOT__peg_._228.
- ADP + H+ + deoxyribose-5-phosphate ⇌ ATP + Thyminose in the cytosol. Deoxyribokinase (EC 2.7.1.15), encoded by 109790__SBML_DOT!SBML_DOT__peg_._1086 or 109790__SBML_DOT!SBML_DOT__peg_._582.
- NADP + beta-D-Glucose 6-phosphate ⇌ NADPH + H+ + 6-phospho-D-glucono-1-5-lactone in the cytosol. beta-D-Glucose-6-phosphate:NADP+ 1-oxoreductase (EC 1.1.1.49), encoded by 109790__SBML_DOT!SBML_DOT__peg_._1408.
- H2O + 6-phospho-D-glucono-1-5-lactone → H+ + 6-Phospho-D-gluconate in the cytosol. 6-Phospho-D-glucono-1,5-lactone lactonohydrolase (EC 3.1.1.31), encoded by 109790__SBML_DOT!SBML_DOT__peg_._637.
- NADP + 6-Phospho-D-gluconate → NADPH + CO2 + D-Ribulose5-phosphate in the cytosol. 6-Phospho-D-gluconate:NADP+ 2-oxidoreductase (decarboxylating) (EC 1.1.1.351, 1.1.1.44), encoded by 109790__SBML_DOT!SBML_DOT__peg_._175.